One subsystem of Generated by homology with MetaCyc database (JunGeng/Microbiota-D3), a genome-scale metabolic model of Roseburia inulinivorans DSM 16841: 8 reactions and 9 genes.

reaction | equation | compartment | EC | gene rule | PMID
6-phosphofructokinase;6-phosphofructose kinase | ATP + beta-D-fructofuranose 6-phosphate → ADP + beta-D-fructose 1,6-bisphosphate + H+ | system | 2.7.1.11 | pfkA or LK408_RS06125 | -
fructose-bisphosphate aldolase;fructose-1,6-bisphosphate aldolase;D-fructose-1,6-bisphosphate D-glyceraldehyde-3-phosphate-lyase (glycerone-phosphate-forming);fructose bisphosphate aldolase;D-fructose 1,6-bisphosphate aldolase | beta-D-fructose 1,6-bisphosphate ⇌ glycerone phosphate + D-glyceraldehyde 3-phosphate | system | 4.1.2.13 | fba | -
triose phosphate isomerase;D-glyceraldehyde-3-phosphate aldose-ketose-isomerase;triosephosphate isomerase;triose-phosphate isomerase | D-glyceraldehyde 3-phosphate ⇌ glycerone phosphate | system | 5.3.1.1 | tpiA | -
glyceraldehyde-3-phosphate dehydrogenase;NAD-dependent glyceraldehyde-3-phosphate dehydrogenase;NAD+-dependent glyceraldehyde-3-phosphate dehydrogenase;glyceraldehyde 3-phosphate dehydrogenase | D-glyceraldehyde 3-phosphate + NAD+ + phosphate ⇌ 3-phospho-D-glyceroyl-phosphate + NADH + H+ | system | 1.2.1.12 | gap | -
phosphoglycerate kinase;3-phosphoglycerate kinase | ATP + 3-phospho-D-glycerate ⇌ ADP + 3-phospho-D-glyceroyl-phosphate | system | 2.7.2.3 | LK408_RS01290 | -
2,3-bisphosphoglycerate-independent phosphoglycerate mutase;2,3-bisphosphoglycerate-dependent phosphoglycerate mutase;cofactor-independent phosphoglycerate mutase | 2-phospho-D-glycerate ⇌ 3-phospho-D-glycerate | system | 5.4.2.12 | gpmI | -
enolase;phosphoglycerate enolase;phosphopyruvate hydratase | 2-phospho-D-glycerate ⇌ phosphoenolpyruvate + H2O | system | 4.2.1.11 | eno | -
pyruvate kinase | ADP + phosphoenolpyruvate + H+ → ATP + pyruvate | system | 2.7.1.40 | pyk | -

Subsystem: glycolysis II (from fructose 6-phosphate)